SLIME reaction in Saccharomyces cerevisiae S288C (part 2 of 2)
Subsystem of The Consensus Genome-Scale Metabolic Model of Yeast (hongzhonglu/digital_cell_course), a genome-scale metabolic model of Saccharomyces cerevisiae S288C. It holds 188 reactions.

- triglyceride (1-16:0, 2-18:1, 3-18:1) [endoplasmic reticulum membrane] → 0.859411 triglyceride backbone [endoplasmic reticulum membrane] + 0.256429 C16:0 chain [cytoplasm] + 0.564934 C18:1 chain [cytoplasm]. triglyceride (1-16:0, 2-18:1, 3-18:1) [endoplasmic reticulum membrane] SLIME rxn, no gene assigned. pseudo-reaction part of the SLIMEr formalism (PR #112); units in mg/gDWh
- triglyceride (1-16:1, 2-16:1, 3-18:1) [endoplasmic reticulum membrane] → 0.829342 triglyceride backbone [endoplasmic reticulum membrane] + 0.508826 C16:1 chain [cytoplasm] + 0.282467 C18:1 chain [cytoplasm]. triglyceride (1-16:1, 2-16:1, 3-18:1) [endoplasmic reticulum membrane] SLIME rxn, no gene assigned. pseudo-reaction part of the SLIMEr formalism (PR #112); units in mg/gDWh
- triglyceride (1-16:1, 2-18:1, 3-18:1) [endoplasmic reticulum membrane] → 0.857395 triglyceride backbone [endoplasmic reticulum membrane] + 0.254413 C16:1 chain [cytoplasm] + 0.564934 C18:1 chain [cytoplasm]. triglyceride (1-16:1, 2-18:1, 3-18:1) [endoplasmic reticulum membrane] SLIME rxn, no gene assigned. pseudo-reaction part of the SLIMEr formalism (PR #112); units in mg/gDWh
- triglyceride (1-18:0, 2-16:1, 3-18:1) [endoplasmic reticulum membrane] → 0.859411 triglyceride backbone [endoplasmic reticulum membrane] + 0.254413 C16:1 chain [cytoplasm] + 0.284483 C18:0 chain [cytoplasm] + 0.282467 C18:1 chain [cytoplasm]. triglyceride (1-18:0, 2-16:1, 3-18:1) [endoplasmic reticulum membrane] SLIME rxn, no gene assigned. pseudo-reaction part of the SLIMEr formalism (PR #112); units in mg/gDWh
- triglyceride (1-18:0, 2-18:1, 3-18:1) [endoplasmic reticulum membrane] → 0.887465 triglyceride backbone [endoplasmic reticulum membrane] + 0.284483 C18:0 chain [cytoplasm] + 0.564934 C18:1 chain [cytoplasm]. triglyceride (1-18:0, 2-18:1, 3-18:1) [endoplasmic reticulum membrane] SLIME rxn, no gene assigned. pseudo-reaction part of the SLIMEr formalism (PR #112); units in mg/gDWh
- triglyceride (1-18:1, 2-16:1, 3-18:1) [endoplasmic reticulum membrane] → 0.857395 triglyceride backbone [endoplasmic reticulum membrane] + 0.254413 C16:1 chain [cytoplasm] + 0.564934 C18:1 chain [cytoplasm]. triglyceride (1-18:1, 2-16:1, 3-18:1) [endoplasmic reticulum membrane] SLIME rxn, no gene assigned. pseudo-reaction part of the SLIMEr formalism (PR #112); units in mg/gDWh
- triglyceride (1-18:1, 2-18:1, 3-18:1) [endoplasmic reticulum membrane] → 0.885449 triglyceride backbone [endoplasmic reticulum membrane] + 0.8474 C18:1 chain [cytoplasm]. triglyceride (1-18:1, 2-18:1, 3-18:1) [endoplasmic reticulum membrane] SLIME rxn, no gene assigned. pseudo-reaction part of the SLIMEr formalism (PR #112); units in mg/gDWh
- ceramide-1 (C24) [Golgi] → 0.652142 ceramide backbone [Golgi] + 0.284483 C18:0 chain [cytoplasm] + 0.368644 C24:0 chain [cytoplasm]. ceramide-1 (C24) [Golgi] SLIME rxn, no gene assigned. pseudo-reaction part of the SLIMEr formalism (PR #112); units in mg/gDWh
- ceramide-1 (C26) [Golgi] → 0.680196 ceramide backbone [Golgi] + 0.284483 C18:0 chain [cytoplasm] + 0.396698 C26:0 chain [cytoplasm]. ceramide-1 (C26) [Golgi] SLIME rxn, no gene assigned. pseudo-reaction part of the SLIMEr formalism (PR #112); units in mg/gDWh
- ceramide-2 (C24) [Golgi] → 0.668141 ceramide backbone [Golgi] + 0.284483 C18:0 chain [cytoplasm] + 0.368644 C24:0 chain [cytoplasm]. ceramide-2 (C24) [Golgi] SLIME rxn, no gene assigned. pseudo-reaction part of the SLIMEr formalism (PR #112); units in mg/gDWh
- ceramide-2 (C26) [Golgi] → 0.696195 ceramide backbone [Golgi] + 0.284483 C18:0 chain [cytoplasm] + 0.396698 C26:0 chain [cytoplasm]. ceramide-2 (C26) [Golgi] SLIME rxn, no gene assigned. pseudo-reaction part of the SLIMEr formalism (PR #112); units in mg/gDWh
- ceramide-2' (C24) [Golgi] → 0.668141 ceramide backbone [Golgi] + 0.284483 C18:0 chain [cytoplasm] + 0.368644 C24:0 chain [cytoplasm]. ceramide-2' (C24) [Golgi] SLIME rxn, no gene assigned. pseudo-reaction part of the SLIMEr formalism (PR #112); units in mg/gDWh
- ceramide-2' (C26) [Golgi] → 0.696195 ceramide backbone [Golgi] + 0.284483 C18:0 chain [cytoplasm] + 0.396698 C26:0 chain [cytoplasm]. ceramide-2' (C26) [Golgi] SLIME rxn, no gene assigned. pseudo-reaction part of the SLIMEr formalism (PR #112); units in mg/gDWh
- ceramide-3 (C24) [Golgi] → 0.684141 ceramide backbone [Golgi] + 0.284483 C18:0 chain [cytoplasm] + 0.368644 C24:0 chain [cytoplasm]. ceramide-3 (C24) [Golgi] SLIME rxn, no gene assigned. pseudo-reaction part of the SLIMEr formalism (PR #112); units in mg/gDWh
- ceramide-3 (C26) [Golgi] → 0.712194 ceramide backbone [Golgi] + 0.284483 C18:0 chain [cytoplasm] + 0.396698 C26:0 chain [cytoplasm]. ceramide-3 (C26) [Golgi] SLIME rxn, no gene assigned. pseudo-reaction part of the SLIMEr formalism (PR #112); units in mg/gDWh
- ceramide-4 (C24) [Golgi] → 0.70014 ceramide backbone [Golgi] + 0.284483 C18:0 chain [cytoplasm] + 0.368644 C24:0 chain [cytoplasm]. ceramide-4 (C24) [Golgi] SLIME rxn, no gene assigned. pseudo-reaction part of the SLIMEr formalism (PR #112); units in mg/gDWh
- ceramide-4 (C26) [Golgi] → 0.728194 ceramide backbone [Golgi] + 0.284483 C18:0 chain [cytoplasm] + 0.396698 C26:0 chain [cytoplasm]. ceramide-4 (C26) [Golgi] SLIME rxn, no gene assigned. pseudo-reaction part of the SLIMEr formalism (PR #112); units in mg/gDWh
- phytosphingosine [endoplasmic reticulum] → 0.317513 long-chain base backbone [endoplasmic reticulum] + 0.284483 C18:0 chain [cytoplasm]. phytosphingosine [endoplasmic reticulum] SLIME rxn, no gene assigned. pseudo-reaction part of the SLIMEr formalism (PR #112); units in mg/gDWh
- phytosphingosine 1-phosphate [endoplasmic reticulum] → 0.397493 long-chain base phosphate backbone [endoplasmic reticulum] + 0.284483 C18:0 chain [cytoplasm]. phytosphingosine 1-phosphate [endoplasmic reticulum] SLIME rxn, no gene assigned. pseudo-reaction part of the SLIMEr formalism (PR #112); units in mg/gDWh
- sphinganine [endoplasmic reticulum] → 0.302521 long-chain base backbone [endoplasmic reticulum] + 0.284483 C18:0 chain [cytoplasm]. sphinganine [endoplasmic reticulum] SLIME rxn, no gene assigned. pseudo-reaction part of the SLIMEr formalism (PR #112); units in mg/gDWh
- sphinganine 1-phosphate [endoplasmic reticulum] → 0.380485 long-chain base phosphate backbone [endoplasmic reticulum] + 0.284483 C18:0 chain [cytoplasm]. sphinganine 1-phosphate [endoplasmic reticulum] SLIME rxn, no gene assigned. pseudo-reaction part of the SLIMEr formalism (PR #112); units in mg/gDWh
- phosphatidate (1-16:0, 2-16:1) [endoplasmic reticulum membrane] → 0.64487 phosphatidate backbone [endoplasmic reticulum membrane] + 0.256429 C16:0 chain [cytoplasm] + 0.254413 C16:1 chain [cytoplasm]. phosphatidate (1-16:0, 2-16:1) [endoplasmic reticulum membrane] SLIME rxn, no gene assigned. pseudo-reaction part of the SLIMEr formalism (PR #112); units in mg/gDWh
- phosphatidate (1-16:0, 2-18:1) [endoplasmic reticulum membrane] → 0.67494 phosphatidate backbone [endoplasmic reticulum membrane] + 0.256429 C16:0 chain [cytoplasm] + 0.282467 C18:1 chain [cytoplasm]. phosphatidate (1-16:0, 2-18:1) [endoplasmic reticulum membrane] SLIME rxn, no gene assigned. pseudo-reaction part of the SLIMEr formalism (PR #112); units in mg/gDWh
- phosphatidate (1-16:1, 2-16:1) [endoplasmic reticulum membrane] → 0.64487 phosphatidate backbone [endoplasmic reticulum membrane] + 0.508826 C16:1 chain [cytoplasm]. phosphatidate (1-16:1, 2-16:1) [endoplasmic reticulum membrane] SLIME rxn, no gene assigned. pseudo-reaction part of the SLIMEr formalism (PR #112); units in mg/gDWh
- phosphatidate (1-16:1, 2-18:1) [endoplasmic reticulum membrane] → 0.672924 phosphatidate backbone [endoplasmic reticulum membrane] + 0.254413 C16:1 chain [cytoplasm] + 0.282467 C18:1 chain [cytoplasm]. phosphatidate (1-16:1, 2-18:1) [endoplasmic reticulum membrane] SLIME rxn, no gene assigned. pseudo-reaction part of the SLIMEr formalism (PR #112); units in mg/gDWh
- phosphatidate (1-18:0, 2-16:1) [endoplasmic reticulum membrane] → 0.67494 phosphatidate backbone [endoplasmic reticulum membrane] + 0.254413 C16:1 chain [cytoplasm] + 0.284483 C18:0 chain [cytoplasm]. phosphatidate (1-18:0, 2-16:1) [endoplasmic reticulum membrane] SLIME rxn, no gene assigned. pseudo-reaction part of the SLIMEr formalism (PR #112); units in mg/gDWh
- phosphatidate (1-18:0, 2-18:1) [endoplasmic reticulum membrane] → 0.702993 phosphatidate backbone [endoplasmic reticulum membrane] + 0.284483 C18:0 chain [cytoplasm] + 0.282467 C18:1 chain [cytoplasm]. phosphatidate (1-18:0, 2-18:1) [endoplasmic reticulum membrane] SLIME rxn, no gene assigned. pseudo-reaction part of the SLIMEr formalism (PR #112); units in mg/gDWh
- phosphatidate (1-18:1, 2-16:1) [endoplasmic reticulum membrane] → 0.672924 phosphatidate backbone [endoplasmic reticulum membrane] + 0.254413 C16:1 chain [cytoplasm] + 0.282467 C18:1 chain [cytoplasm]. phosphatidate (1-18:1, 2-16:1) [endoplasmic reticulum membrane] SLIME rxn, no gene assigned. pseudo-reaction part of the SLIMEr formalism (PR #112); units in mg/gDWh
- phosphatidate (1-18:1, 2-18:1) [endoplasmic reticulum membrane] → 0.700978 phosphatidate backbone [endoplasmic reticulum membrane] + 0.564934 C18:1 chain [cytoplasm]. phosphatidate (1-18:1, 2-18:1) [endoplasmic reticulum membrane] SLIME rxn, no gene assigned. pseudo-reaction part of the SLIMEr formalism (PR #112); units in mg/gDWh
- diglyceride (1-16:0, 2-16:1) [endoplasmic reticulum membrane] → 0.568922 diglyceride backbone [endoplasmic reticulum membrane] + 0.256429 C16:0 chain [cytoplasm] + 0.254413 C16:1 chain [cytoplasm]. diglyceride (1-16:0, 2-16:1) [endoplasmic reticulum membrane] SLIME rxn, no gene assigned. pseudo-reaction part of the SLIMEr formalism (PR #112); units in mg/gDWh
- diglyceride (1-16:0, 2-18:1) [endoplasmic reticulum membrane] → 0.59496 diglyceride backbone [endoplasmic reticulum membrane] + 0.256429 C16:0 chain [cytoplasm] + 0.282467 C18:1 chain [cytoplasm]. diglyceride (1-16:0, 2-18:1) [endoplasmic reticulum membrane] SLIME rxn, no gene assigned. pseudo-reaction part of the SLIMEr formalism (PR #112); units in mg/gDWh
- diglyceride (1-16:1, 2-16:1) [endoplasmic reticulum membrane] → 0.56489 diglyceride backbone [endoplasmic reticulum membrane] + 0.508826 C16:1 chain [cytoplasm]. diglyceride (1-16:1, 2-16:1) [endoplasmic reticulum membrane] SLIME rxn, no gene assigned. pseudo-reaction part of the SLIMEr formalism (PR #112); units in mg/gDWh
- diglyceride (1-16:1, 2-18:1) [endoplasmic reticulum membrane] → 0.592944 diglyceride backbone [endoplasmic reticulum membrane] + 0.254413 C16:1 chain [cytoplasm] + 0.282467 C18:1 chain [cytoplasm]. diglyceride (1-16:1, 2-18:1) [endoplasmic reticulum membrane] SLIME rxn, no gene assigned. pseudo-reaction part of the SLIMEr formalism (PR #112); units in mg/gDWh
- diglyceride (1-18:0, 2-16:1) [endoplasmic reticulum membrane] → 0.59496 diglyceride backbone [endoplasmic reticulum membrane] + 0.254413 C16:1 chain [cytoplasm] + 0.284483 C18:0 chain [cytoplasm]. diglyceride (1-18:0, 2-16:1) [endoplasmic reticulum membrane] SLIME rxn, no gene assigned. pseudo-reaction part of the SLIMEr formalism (PR #112); units in mg/gDWh
- diglyceride (1-18:0, 2-18:1) [endoplasmic reticulum membrane] → 0.623014 diglyceride backbone [endoplasmic reticulum membrane] + 0.284483 C18:0 chain [cytoplasm] + 0.282467 C18:1 chain [cytoplasm]. diglyceride (1-18:0, 2-18:1) [endoplasmic reticulum membrane] SLIME rxn, no gene assigned. pseudo-reaction part of the SLIMEr formalism (PR #112); units in mg/gDWh
- diglyceride (1-18:1, 2-16:1) [endoplasmic reticulum membrane] → 0.592944 diglyceride backbone [endoplasmic reticulum membrane] + 0.254413 C16:1 chain [cytoplasm] + 0.282467 C18:1 chain [cytoplasm]. diglyceride (1-18:1, 2-16:1) [endoplasmic reticulum membrane] SLIME rxn, no gene assigned. pseudo-reaction part of the SLIMEr formalism (PR #112); units in mg/gDWh
- diglyceride (1-18:1, 2-18:1) [endoplasmic reticulum membrane] → 0.620998 diglyceride backbone [endoplasmic reticulum membrane] + 0.564934 C18:1 chain [cytoplasm]. diglyceride (1-18:1, 2-18:1) [endoplasmic reticulum membrane] SLIME rxn, no gene assigned. pseudo-reaction part of the SLIMEr formalism (PR #112); units in mg/gDWh
- sn-2-acyl-1-lysophosphatidylinositol (16:1) [endoplasmic reticulum membrane] → 0.564567 sn-2-acyl-1-lysophosphatidylinositol backbone [endoplasmic reticulum membrane] + 0.254413 C16:1 chain [cytoplasm]. sn-2-acyl-1-lysophosphatidylinositol (16:1) [endoplasmic reticulum membrane] SLIME rxn, no gene assigned. pseudo-reaction part of the SLIMEr formalism (PR #112); units in mg/gDWh
- sn-2-acyl-1-lysophosphatidylinositol (18:1) [endoplasmic reticulum membrane] → 0.592621 sn-2-acyl-1-lysophosphatidylinositol backbone [endoplasmic reticulum membrane] + 0.282467 C18:1 chain [cytoplasm]. sn-2-acyl-1-lysophosphatidylinositol (18:1) [endoplasmic reticulum membrane] SLIME rxn, no gene assigned. pseudo-reaction part of the SLIMEr formalism (PR #112); units in mg/gDWh
- phosphatidylglycerol (1-16:0, 2-16:1) [mitochondrial membrane] → 0.720965 phosphatidylglycerol backbone [mitochondrial membrane] + 0.256429 C16:0 chain [cytoplasm] + 0.254413 C16:1 chain [cytoplasm]. phosphatidylglycerol (1-16:0, 2-16:1) [mitochondrial membrane] SLIME rxn, no gene assigned. pseudo-reaction part of the SLIMEr formalism (PR #112); units in mg/gDWh
- phosphatidylglycerol (1-16:1, 2-16:1) [mitochondrial membrane] → 0.71895 phosphatidylglycerol backbone [mitochondrial membrane] + 0.508826 C16:1 chain [cytoplasm]. phosphatidylglycerol (1-16:1, 2-16:1) [mitochondrial membrane] SLIME rxn, no gene assigned. pseudo-reaction part of the SLIMEr formalism (PR #112); units in mg/gDWh
- phosphatidylglycerol (1-18:0, 2-16:1) [mitochondrial membrane] → 0.749019 phosphatidylglycerol backbone [mitochondrial membrane] + 0.254413 C16:1 chain [cytoplasm] + 0.284483 C18:0 chain [cytoplasm]. phosphatidylglycerol (1-18:0, 2-16:1) [mitochondrial membrane] SLIME rxn, no gene assigned. pseudo-reaction part of the SLIMEr formalism (PR #112); units in mg/gDWh
- phosphatidylglycerol (1-18:1, 2-16:1) [mitochondrial membrane] → 0.747003 phosphatidylglycerol backbone [mitochondrial membrane] + 0.254413 C16:1 chain [cytoplasm] + 0.282467 C18:1 chain [cytoplasm]. phosphatidylglycerol (1-18:1, 2-16:1) [mitochondrial membrane] SLIME rxn, no gene assigned. pseudo-reaction part of the SLIMEr formalism (PR #112); units in mg/gDWh
- phosphatidylglycerol (1-16:0, 2-18:1) [mitochondrial membrane] → 0.749019 phosphatidylglycerol backbone [mitochondrial membrane] + 0.256429 C16:0 chain [cytoplasm] + 0.282467 C18:1 chain [cytoplasm]. phosphatidylglycerol (1-16:0, 2-18:1) [mitochondrial membrane] SLIME rxn, no gene assigned. pseudo-reaction part of the SLIMEr formalism (PR #112); units in mg/gDWh
- phosphatidylglycerol (1-16:1, 2-18:1) [mitochondrial membrane] → 0.747003 phosphatidylglycerol backbone [mitochondrial membrane] + 0.254413 C16:1 chain [cytoplasm] + 0.282467 C18:1 chain [cytoplasm]. phosphatidylglycerol (1-16:1, 2-18:1) [mitochondrial membrane] SLIME rxn, no gene assigned. pseudo-reaction part of the SLIMEr formalism (PR #112); units in mg/gDWh
- cardiolipin (1-16:0, 2-16:1, 3-16:0, 4-16:1) [mitochondrial membrane] → 1.35185 cardiolipin backbone [mitochondrial membrane] + 0.512858 C16:0 chain [cytoplasm] + 0.508826 C16:1 chain [cytoplasm]. cardiolipin (1-16:0, 2-16:1, 3-16:0, 4-16:1) [mitochondrial membrane] SLIME rxn, no gene assigned. pseudo-reaction part of the SLIMEr formalism (PR #112); units in mg/gDWh
- cardiolipin (1-16:0, 2-16:1, 3-16:1, 4-16:1) [mitochondrial membrane] → 1.34782 cardiolipin backbone [mitochondrial membrane] + 0.256429 C16:0 chain [cytoplasm] + 0.763239 C16:1 chain [cytoplasm]. cardiolipin (1-16:0, 2-16:1, 3-16:1, 4-16:1) [mitochondrial membrane] SLIME rxn, no gene assigned. pseudo-reaction part of the SLIMEr formalism (PR #112); units in mg/gDWh
- cardiolipin (1-16:0, 2-16:1, 3-18:0, 4-16:1) [mitochondrial membrane] → 1.37991 cardiolipin backbone [mitochondrial membrane] + 0.256429 C16:0 chain [cytoplasm] + 0.508826 C16:1 chain [cytoplasm] + 0.284483 C18:0 chain [cytoplasm]. cardiolipin (1-16:0, 2-16:1, 3-18:0, 4-16:1) [mitochondrial membrane] SLIME rxn, no gene assigned. pseudo-reaction part of the SLIMEr formalism (PR #112); units in mg/gDWh
- cardiolipin (1-16:0, 2-16:1, 3-18:1, 4-16:1) [mitochondrial membrane] → 1.37587 cardiolipin backbone [mitochondrial membrane] + 0.256429 C16:0 chain [cytoplasm] + 0.508826 C16:1 chain [cytoplasm] + 0.282467 C18:1 chain [cytoplasm]. cardiolipin (1-16:0, 2-16:1, 3-18:1, 4-16:1) [mitochondrial membrane] SLIME rxn, no gene assigned. pseudo-reaction part of the SLIMEr formalism (PR #112); units in mg/gDWh
- cardiolipin (1-16:0, 2-16:1, 3-16:0, 4-18:1) [mitochondrial membrane] → 1.37991 cardiolipin backbone [mitochondrial membrane] + 0.512858 C16:0 chain [cytoplasm] + 0.254413 C16:1 chain [cytoplasm] + 0.282467 C18:1 chain [cytoplasm]. cardiolipin (1-16:0, 2-16:1, 3-16:0, 4-18:1) [mitochondrial membrane] SLIME rxn, no gene assigned. pseudo-reaction part of the SLIMEr formalism (PR #112); units in mg/gDWh
- cardiolipin (1-16:0, 2-16:1, 3-16:1, 4-18:1) [mitochondrial membrane] → 1.37587 cardiolipin backbone [mitochondrial membrane] + 0.256429 C16:0 chain [cytoplasm] + 0.508826 C16:1 chain [cytoplasm] + 0.282467 C18:1 chain [cytoplasm]. cardiolipin (1-16:0, 2-16:1, 3-16:1, 4-18:1) [mitochondrial membrane] SLIME rxn, no gene assigned. pseudo-reaction part of the SLIMEr formalism (PR #112); units in mg/gDWh
- cardiolipin (1-16:1, 2-16:1, 3-16:0, 4-16:1) [mitochondrial membrane] → 1.34984 cardiolipin backbone [mitochondrial membrane] + 0.256429 C16:0 chain [cytoplasm] + 0.763239 C16:1 chain [cytoplasm]. cardiolipin (1-16:1, 2-16:1, 3-16:0, 4-16:1) [mitochondrial membrane] SLIME rxn, no gene assigned. pseudo-reaction part of the SLIMEr formalism (PR #112); units in mg/gDWh
- cardiolipin (1-16:1, 2-16:1, 3-16:1, 4-16:1) [mitochondrial membrane] → 1.3458 cardiolipin backbone [mitochondrial membrane] + 1.01765 C16:1 chain [cytoplasm]. cardiolipin (1-16:1, 2-16:1, 3-16:1, 4-16:1) [mitochondrial membrane] SLIME rxn, no gene assigned. pseudo-reaction part of the SLIMEr formalism (PR #112); units in mg/gDWh
- cardiolipin (1-16:1, 2-16:1, 3-18:0, 4-16:1) [mitochondrial membrane] → 1.37789 cardiolipin backbone [mitochondrial membrane] + 0.763239 C16:1 chain [cytoplasm] + 0.284483 C18:0 chain [cytoplasm]. cardiolipin (1-16:1, 2-16:1, 3-18:0, 4-16:1) [mitochondrial membrane] SLIME rxn, no gene assigned. pseudo-reaction part of the SLIMEr formalism (PR #112); units in mg/gDWh
- cardiolipin (1-16:1, 2-16:1, 3-18:1, 4-16:1) [mitochondrial membrane] → 1.37386 cardiolipin backbone [mitochondrial membrane] + 0.763239 C16:1 chain [cytoplasm] + 0.282467 C18:1 chain [cytoplasm]. cardiolipin (1-16:1, 2-16:1, 3-18:1, 4-16:1) [mitochondrial membrane] SLIME rxn, no gene assigned. pseudo-reaction part of the SLIMEr formalism (PR #112); units in mg/gDWh
- cardiolipin (1-16:1, 2-16:1, 3-16:0, 4-18:1) [mitochondrial membrane] → 1.37789 cardiolipin backbone [mitochondrial membrane] + 0.256429 C16:0 chain [cytoplasm] + 0.508826 C16:1 chain [cytoplasm] + 0.282467 C18:1 chain [cytoplasm]. cardiolipin (1-16:1, 2-16:1, 3-16:0, 4-18:1) [mitochondrial membrane] SLIME rxn, no gene assigned. pseudo-reaction part of the SLIMEr formalism (PR #112); units in mg/gDWh
- cardiolipin (1-16:1, 2-16:1, 3-16:1, 4-18:1) [mitochondrial membrane] → 1.37386 cardiolipin backbone [mitochondrial membrane] + 0.763239 C16:1 chain [cytoplasm] + 0.282467 C18:1 chain [cytoplasm]. cardiolipin (1-16:1, 2-16:1, 3-16:1, 4-18:1) [mitochondrial membrane] SLIME rxn, no gene assigned. pseudo-reaction part of the SLIMEr formalism (PR #112); units in mg/gDWh
- cardiolipin (1-18:0, 2-16:1, 3-16:0, 4-16:1) [mitochondrial membrane] → 1.37991 cardiolipin backbone [mitochondrial membrane] + 0.256429 C16:0 chain [cytoplasm] + 0.508826 C16:1 chain [cytoplasm] + 0.284483 C18:0 chain [cytoplasm]. cardiolipin (1-18:0, 2-16:1, 3-16:0, 4-16:1) [mitochondrial membrane] SLIME rxn, no gene assigned. pseudo-reaction part of the SLIMEr formalism (PR #112); units in mg/gDWh
- cardiolipin (1-18:0, 2-16:1, 3-16:1, 4-16:1) [mitochondrial membrane] → 1.37587 cardiolipin backbone [mitochondrial membrane] + 0.763239 C16:1 chain [cytoplasm] + 0.284483 C18:0 chain [cytoplasm]. cardiolipin (1-18:0, 2-16:1, 3-16:1, 4-16:1) [mitochondrial membrane] SLIME rxn, no gene assigned. pseudo-reaction part of the SLIMEr formalism (PR #112); units in mg/gDWh
- cardiolipin (1-18:0, 2-16:1, 3-18:0, 4-16:1) [mitochondrial membrane] → 1.40796 cardiolipin backbone [mitochondrial membrane] + 0.508826 C16:1 chain [cytoplasm] + 0.568965 C18:0 chain [cytoplasm]. cardiolipin (1-18:0, 2-16:1, 3-18:0, 4-16:1) [mitochondrial membrane] SLIME rxn, no gene assigned. pseudo-reaction part of the SLIMEr formalism (PR #112); units in mg/gDWh
- cardiolipin (1-18:0, 2-16:1, 3-18:1, 4-16:1) [mitochondrial membrane] → 1.40393 cardiolipin backbone [mitochondrial membrane] + 0.508826 C16:1 chain [cytoplasm] + 0.284483 C18:0 chain [cytoplasm] + 0.282467 C18:1 chain [cytoplasm]. cardiolipin (1-18:0, 2-16:1, 3-18:1, 4-16:1) [mitochondrial membrane] SLIME rxn, no gene assigned. pseudo-reaction part of the SLIMEr formalism (PR #112); units in mg/gDWh
- cardiolipin (1-18:0, 2-16:1, 3-16:0, 4-18:1) [mitochondrial membrane] → 1.40796 cardiolipin backbone [mitochondrial membrane] + 0.256429 C16:0 chain [cytoplasm] + 0.254413 C16:1 chain [cytoplasm] + 0.284483 C18:0 chain [cytoplasm] + 0.282467 C18:1 chain [cytoplasm]. cardiolipin (1-18:0, 2-16:1, 3-16:0, 4-18:1) [mitochondrial membrane] SLIME rxn, no gene assigned. pseudo-reaction part of the SLIMEr formalism (PR #112); units in mg/gDWh
- cardiolipin (1-18:0, 2-16:1, 3-16:1, 4-18:1) [mitochondrial membrane] → 1.40393 cardiolipin backbone [mitochondrial membrane] + 0.508826 C16:1 chain [cytoplasm] + 0.284483 C18:0 chain [cytoplasm] + 0.282467 C18:1 chain [cytoplasm]. cardiolipin (1-18:0, 2-16:1, 3-16:1, 4-18:1) [mitochondrial membrane] SLIME rxn, no gene assigned. pseudo-reaction part of the SLIMEr formalism (PR #112); units in mg/gDWh
- cardiolipin (1-18:1, 2-16:1, 3-16:0, 4-16:1) [mitochondrial membrane] → 1.37789 cardiolipin backbone [mitochondrial membrane] + 0.256429 C16:0 chain [cytoplasm] + 0.508826 C16:1 chain [cytoplasm] + 0.282467 C18:1 chain [cytoplasm]. cardiolipin (1-18:1, 2-16:1, 3-16:0, 4-16:1) [mitochondrial membrane] SLIME rxn, no gene assigned. pseudo-reaction part of the SLIMEr formalism (PR #112); units in mg/gDWh
- cardiolipin (1-18:1, 2-16:1, 3-16:1, 4-16:1) [mitochondrial membrane] → 1.37386 cardiolipin backbone [mitochondrial membrane] + 0.763239 C16:1 chain [cytoplasm] + 0.282467 C18:1 chain [cytoplasm]. cardiolipin (1-18:1, 2-16:1, 3-16:1, 4-16:1) [mitochondrial membrane] SLIME rxn, no gene assigned. pseudo-reaction part of the SLIMEr formalism (PR #112); units in mg/gDWh
- cardiolipin (1-18:1, 2-16:1, 3-18:0, 4-16:1) [mitochondrial membrane] → 1.40594 cardiolipin backbone [mitochondrial membrane] + 0.508826 C16:1 chain [cytoplasm] + 0.284483 C18:0 chain [cytoplasm] + 0.282467 C18:1 chain [cytoplasm]. cardiolipin (1-18:1, 2-16:1, 3-18:0, 4-16:1) [mitochondrial membrane] SLIME rxn, no gene assigned. pseudo-reaction part of the SLIMEr formalism (PR #112); units in mg/gDWh
- cardiolipin (1-18:1, 2-16:1, 3-18:1, 4-16:1) [mitochondrial membrane] → 1.40191 cardiolipin backbone [mitochondrial membrane] + 0.508826 C16:1 chain [cytoplasm] + 0.564934 C18:1 chain [cytoplasm]. cardiolipin (1-18:1, 2-16:1, 3-18:1, 4-16:1) [mitochondrial membrane] SLIME rxn, no gene assigned. pseudo-reaction part of the SLIMEr formalism (PR #112); units in mg/gDWh
- cardiolipin (1-18:1, 2-16:1, 3-16:0, 4-18:1) [mitochondrial membrane] → 1.40594 cardiolipin backbone [mitochondrial membrane] + 0.256429 C16:0 chain [cytoplasm] + 0.254413 C16:1 chain [cytoplasm] + 0.564934 C18:1 chain [cytoplasm]. cardiolipin (1-18:1, 2-16:1, 3-16:0, 4-18:1) [mitochondrial membrane] SLIME rxn, no gene assigned. pseudo-reaction part of the SLIMEr formalism (PR #112); units in mg/gDWh
- cardiolipin (1-18:1, 2-16:1, 3-16:1, 4-18:1) [mitochondrial membrane] → 1.40191 cardiolipin backbone [mitochondrial membrane] + 0.508826 C16:1 chain [cytoplasm] + 0.564934 C18:1 chain [cytoplasm]. cardiolipin (1-18:1, 2-16:1, 3-16:1, 4-18:1) [mitochondrial membrane] SLIME rxn, no gene assigned. pseudo-reaction part of the SLIMEr formalism (PR #112); units in mg/gDWh
- cardiolipin (1-16:0, 2-18:1, 3-16:0, 4-16:1) [mitochondrial membrane] → 1.37991 cardiolipin backbone [mitochondrial membrane] + 0.512858 C16:0 chain [cytoplasm] + 0.254413 C16:1 chain [cytoplasm] + 0.282467 C18:1 chain [cytoplasm]. cardiolipin (1-16:0, 2-18:1, 3-16:0, 4-16:1) [mitochondrial membrane] SLIME rxn, no gene assigned. pseudo-reaction part of the SLIMEr formalism (PR #112); units in mg/gDWh
- cardiolipin (1-16:0, 2-18:1, 3-16:1, 4-16:1) [mitochondrial membrane] → 1.37587 cardiolipin backbone [mitochondrial membrane] + 0.256429 C16:0 chain [cytoplasm] + 0.508826 C16:1 chain [cytoplasm] + 0.282467 C18:1 chain [cytoplasm]. cardiolipin (1-16:0, 2-18:1, 3-16:1, 4-16:1) [mitochondrial membrane] SLIME rxn, no gene assigned. pseudo-reaction part of the SLIMEr formalism (PR #112); units in mg/gDWh
- cardiolipin (1-16:0, 2-18:1, 3-18:0, 4-16:1) [mitochondrial membrane] → 1.40796 cardiolipin backbone [mitochondrial membrane] + 0.256429 C16:0 chain [cytoplasm] + 0.254413 C16:1 chain [cytoplasm] + 0.284483 C18:0 chain [cytoplasm] + 0.282467 C18:1 chain [cytoplasm]. cardiolipin (1-16:0, 2-18:1, 3-18:0, 4-16:1) [mitochondrial membrane] SLIME rxn, no gene assigned. pseudo-reaction part of the SLIMEr formalism (PR #112); units in mg/gDWh
- cardiolipin (1-16:0, 2-18:1, 3-18:1, 4-16:1) [mitochondrial membrane] → 1.40393 cardiolipin backbone [mitochondrial membrane] + 0.256429 C16:0 chain [cytoplasm] + 0.254413 C16:1 chain [cytoplasm] + 0.564934 C18:1 chain [cytoplasm]. cardiolipin (1-16:0, 2-18:1, 3-18:1, 4-16:1) [mitochondrial membrane] SLIME rxn, no gene assigned. pseudo-reaction part of the SLIMEr formalism (PR #112); units in mg/gDWh
- cardiolipin (1-16:0, 2-18:1, 3-16:0, 4-18:1) [mitochondrial membrane] → 1.40796 cardiolipin backbone [mitochondrial membrane] + 0.512858 C16:0 chain [cytoplasm] + 0.564934 C18:1 chain [cytoplasm]. cardiolipin (1-16:0, 2-18:1, 3-16:0, 4-18:1) [mitochondrial membrane] SLIME rxn, no gene assigned. pseudo-reaction part of the SLIMEr formalism (PR #112); units in mg/gDWh
- cardiolipin (1-16:0, 2-18:1, 3-16:1, 4-18:1) [mitochondrial membrane] → 1.40393 cardiolipin backbone [mitochondrial membrane] + 0.256429 C16:0 chain [cytoplasm] + 0.254413 C16:1 chain [cytoplasm] + 0.564934 C18:1 chain [cytoplasm]. cardiolipin (1-16:0, 2-18:1, 3-16:1, 4-18:1) [mitochondrial membrane] SLIME rxn, no gene assigned. pseudo-reaction part of the SLIMEr formalism (PR #112); units in mg/gDWh
- cardiolipin (1-16:1, 2-18:1, 3-16:0, 4-16:1) [mitochondrial membrane] → 1.37789 cardiolipin backbone [mitochondrial membrane] + 0.256429 C16:0 chain [cytoplasm] + 0.508826 C16:1 chain [cytoplasm] + 0.282467 C18:1 chain [cytoplasm]. cardiolipin (1-16:1, 2-18:1, 3-16:0, 4-16:1) [mitochondrial membrane] SLIME rxn, no gene assigned. pseudo-reaction part of the SLIMEr formalism (PR #112); units in mg/gDWh
- cardiolipin (1-16:1, 2-18:1, 3-16:1, 4-16:1) [mitochondrial membrane] → 1.37386 cardiolipin backbone [mitochondrial membrane] + 0.763239 C16:1 chain [cytoplasm] + 0.282467 C18:1 chain [cytoplasm]. cardiolipin (1-16:1, 2-18:1, 3-16:1, 4-16:1) [mitochondrial membrane] SLIME rxn, no gene assigned. pseudo-reaction part of the SLIMEr formalism (PR #112); units in mg/gDWh
- cardiolipin (1-16:1, 2-18:1, 3-18:0, 4-16:1) [mitochondrial membrane] → 1.40594 cardiolipin backbone [mitochondrial membrane] + 0.508826 C16:1 chain [cytoplasm] + 0.284483 C18:0 chain [cytoplasm] + 0.282467 C18:1 chain [cytoplasm]. cardiolipin (1-16:1, 2-18:1, 3-18:0, 4-16:1) [mitochondrial membrane] SLIME rxn, no gene assigned. pseudo-reaction part of the SLIMEr formalism (PR #112); units in mg/gDWh
- cardiolipin (1-16:1, 2-18:1, 3-18:1, 4-16:1) [mitochondrial membrane] → 1.40191 cardiolipin backbone [mitochondrial membrane] + 0.508826 C16:1 chain [cytoplasm] + 0.564934 C18:1 chain [cytoplasm]. cardiolipin (1-16:1, 2-18:1, 3-18:1, 4-16:1) [mitochondrial membrane] SLIME rxn, no gene assigned. pseudo-reaction part of the SLIMEr formalism (PR #112); units in mg/gDWh
- cardiolipin (1-16:1, 2-18:1, 3-16:0, 4-18:1) [mitochondrial membrane] → 1.40594 cardiolipin backbone [mitochondrial membrane] + 0.256429 C16:0 chain [cytoplasm] + 0.254413 C16:1 chain [cytoplasm] + 0.564934 C18:1 chain [cytoplasm]. cardiolipin (1-16:1, 2-18:1, 3-16:0, 4-18:1) [mitochondrial membrane] SLIME rxn, no gene assigned. pseudo-reaction part of the SLIMEr formalism (PR #112); units in mg/gDWh
- cardiolipin (1-16:1, 2-18:1, 3-16:1, 4-18:1) [mitochondrial membrane] → 1.40191 cardiolipin backbone [mitochondrial membrane] + 0.508826 C16:1 chain [cytoplasm] + 0.564934 C18:1 chain [cytoplasm]. cardiolipin (1-16:1, 2-18:1, 3-16:1, 4-18:1) [mitochondrial membrane] SLIME rxn, no gene assigned. pseudo-reaction part of the SLIMEr formalism (PR #112); units in mg/gDWh
- cardiolipin (1-18:1, 2-18:1, 3-16:0, 4-16:1) [mitochondrial membrane] → 1.40594 cardiolipin backbone [mitochondrial membrane] + 0.256429 C16:0 chain [cytoplasm] + 0.254413 C16:1 chain [cytoplasm] + 0.564934 C18:1 chain [cytoplasm]. cardiolipin (1-18:1, 2-18:1, 3-16:0, 4-16:1) [mitochondrial membrane] SLIME rxn, no gene assigned. pseudo-reaction part of the SLIMEr formalism (PR #112); units in mg/gDWh
- cardiolipin (1-18:1, 2-18:1, 3-16:1, 4-16:1) [mitochondrial membrane] → 1.40191 cardiolipin backbone [mitochondrial membrane] + 0.508826 C16:1 chain [cytoplasm] + 0.564934 C18:1 chain [cytoplasm]. cardiolipin (1-18:1, 2-18:1, 3-16:1, 4-16:1) [mitochondrial membrane] SLIME rxn, no gene assigned. pseudo-reaction part of the SLIMEr formalism (PR #112); units in mg/gDWh
- cardiolipin (1-18:1, 2-18:1, 3-18:0, 4-16:1) [mitochondrial membrane] → 1.434 cardiolipin backbone [mitochondrial membrane] + 0.254413 C16:1 chain [cytoplasm] + 0.284483 C18:0 chain [cytoplasm] + 0.564934 C18:1 chain [cytoplasm]. cardiolipin (1-18:1, 2-18:1, 3-18:0, 4-16:1) [mitochondrial membrane] SLIME rxn, no gene assigned. pseudo-reaction part of the SLIMEr formalism (PR #112); units in mg/gDWh
- cardiolipin (1-18:1, 2-18:1, 3-18:1, 4-16:1) [mitochondrial membrane] → 1.42997 cardiolipin backbone [mitochondrial membrane] + 0.254413 C16:1 chain [cytoplasm] + 0.8474 C18:1 chain [cytoplasm]. cardiolipin (1-18:1, 2-18:1, 3-18:1, 4-16:1) [mitochondrial membrane] SLIME rxn, no gene assigned. pseudo-reaction part of the SLIMEr formalism (PR #112); units in mg/gDWh
- cardiolipin (1-18:1, 2-18:1, 3-16:0, 4-18:1) [mitochondrial membrane] → 1.434 cardiolipin backbone [mitochondrial membrane] + 0.256429 C16:0 chain [cytoplasm] + 0.8474 C18:1 chain [cytoplasm]. cardiolipin (1-18:1, 2-18:1, 3-16:0, 4-18:1) [mitochondrial membrane] SLIME rxn, no gene assigned. pseudo-reaction part of the SLIMEr formalism (PR #112); units in mg/gDWh
- cardiolipin (1-18:1, 2-18:1, 3-16:1, 4-18:1) [mitochondrial membrane] → 1.42997 cardiolipin backbone [mitochondrial membrane] + 0.254413 C16:1 chain [cytoplasm] + 0.8474 C18:1 chain [cytoplasm]. cardiolipin (1-18:1, 2-18:1, 3-16:1, 4-18:1) [mitochondrial membrane] SLIME rxn, no gene assigned. pseudo-reaction part of the SLIMEr formalism (PR #112); units in mg/gDWh
- cardiolipin (1-16:0, 2-16:1, 3-18:1, 4-18:1) [mitochondrial membrane] → 1.40393 cardiolipin backbone [mitochondrial membrane] + 0.256429 C16:0 chain [cytoplasm] + 0.254413 C16:1 chain [cytoplasm] + 0.564934 C18:1 chain [cytoplasm]. cardiolipin (1-16:0, 2-16:1, 3-18:1, 4-18:1) [mitochondrial membrane] SLIME rxn, no gene assigned. pseudo-reaction part of the SLIMEr formalism (PR #112); units in mg/gDWh
- cardiolipin (1-16:1, 2-16:1, 3-18:1, 4-18:1) [mitochondrial membrane] → 1.40191 cardiolipin backbone [mitochondrial membrane] + 0.508826 C16:1 chain [cytoplasm] + 0.564934 C18:1 chain [cytoplasm]. cardiolipin (1-16:1, 2-16:1, 3-18:1, 4-18:1) [mitochondrial membrane] SLIME rxn, no gene assigned. pseudo-reaction part of the SLIMEr formalism (PR #112); units in mg/gDWh
- cardiolipin (1-18:0, 2-16:1, 3-18:1, 4-18:1) [mitochondrial membrane] → 1.43198 cardiolipin backbone [mitochondrial membrane] + 0.254413 C16:1 chain [cytoplasm] + 0.284483 C18:0 chain [cytoplasm] + 0.564934 C18:1 chain [cytoplasm]. cardiolipin (1-18:0, 2-16:1, 3-18:1, 4-18:1) [mitochondrial membrane] SLIME rxn, no gene assigned. pseudo-reaction part of the SLIMEr formalism (PR #112); units in mg/gDWh
- cardiolipin (1-18:1, 2-16:1, 3-18:1, 4-18:1) [mitochondrial membrane] → 1.42997 cardiolipin backbone [mitochondrial membrane] + 0.254413 C16:1 chain [cytoplasm] + 0.8474 C18:1 chain [cytoplasm]. cardiolipin (1-18:1, 2-16:1, 3-18:1, 4-18:1) [mitochondrial membrane] SLIME rxn, no gene assigned. pseudo-reaction part of the SLIMEr formalism (PR #112); units in mg/gDWh
- cardiolipin (1-16:0, 2-18:1, 3-18:1, 4-18:1) [mitochondrial membrane] → 1.43198 cardiolipin backbone [mitochondrial membrane] + 0.256429 C16:0 chain [cytoplasm] + 0.8474 C18:1 chain [cytoplasm]. cardiolipin (1-16:0, 2-18:1, 3-18:1, 4-18:1) [mitochondrial membrane] SLIME rxn, no gene assigned. pseudo-reaction part of the SLIMEr formalism (PR #112); units in mg/gDWh
- cardiolipin (1-16:1, 2-18:1, 3-18:1, 4-18:1) [mitochondrial membrane] → 1.42997 cardiolipin backbone [mitochondrial membrane] + 0.254413 C16:1 chain [cytoplasm] + 0.8474 C18:1 chain [cytoplasm]. cardiolipin (1-16:1, 2-18:1, 3-18:1, 4-18:1) [mitochondrial membrane] SLIME rxn, no gene assigned. pseudo-reaction part of the SLIMEr formalism (PR #112); units in mg/gDWh